Fatty acid oxidation in Pseudomonas putida W619
Subsystem of AGORA2 Pseudomonas putida W619, a genome-scale metabolic model of Pseudomonas putida W619, version 2.01. It holds 9 reactions and 14 genes.
Reactions are grouped by the subsystem they have in other AGORA2 strains.

1. acetyl-CoA C-acyltransferase (butanoyl-CoA) (r), EC 2.3.1.16
   Acetyl-CoA + Butanoyl-CoA ⇌ 3-Oxohexanoyl-CoA + Coenzyme A  (cytoplasm)
   Genes: PPUTW619_RS08395 or PPUTW619_RS17445 or PPUTW619_RS10395 or PPUTW619_RS16880 or PPUTW619_RS04045 or PPUTW619_RS23200 or PPUTW619_RS11130 or PPUTW619_RS08395 or PPUTW619_RS17445 or PPUTW619_RS16880 or PPUTW619_RS13295 or PPUTW619_RS04045 or PPUTW619_RS23200 or PPUTW619_RS11130
   MetaNetX MNXR343

2. acetyl-CoA C-acyltransferase (hexanoyl-CoA) (r), EC 2.3.1.16
   Acetyl-CoA + Hexanoyl-CoA (n-C6:0CoA) ⇌ 3-Oxooctanoyl-CoA + Coenzyme A  (cytoplasm)
   Genes: PPUTW619_RS16880 or PPUTW619_RS04045 or PPUTW619_RS10395 or PPUTW619_RS17445 or PPUTW619_RS08395 or PPUTW619_RS11130 or PPUTW619_RS23200
   MetaNetX MNXR344

3. acetyl-CoA C-acyltransferase (octanoyl-CoA) (r), EC 2.3.1.16
   Acetyl-CoA + Octanoyl-CoA (n-C8:0CoA) ⇌ 3-Oxodecanoyl-CoA + Coenzyme A  (cytoplasm)
   Genes: PPUTW619_RS23200 or PPUTW619_RS11130 or PPUTW619_RS08395 or PPUTW619_RS17445 or PPUTW619_RS10395 or PPUTW619_RS04045 or PPUTW619_RS16880
   MetaNetX MNXR345

4. acetyl-CoA C-acyltransferase (decanoyl-CoA) (r), EC 2.3.1.16
   Acetyl-CoA + Decanoyl-CoA (n-C10:0CoA) ⇌ 3-Oxododecanoyl-CoA + Coenzyme A  (cytoplasm)
   Genes: PPUTW619_RS10395 or PPUTW619_RS17445 or PPUTW619_RS08395 or PPUTW619_RS16880 or PPUTW619_RS04045 or PPUTW619_RS23200 or PPUTW619_RS11130
   MetaNetX MNXR346

5. acetyl-CoA C-acyltransferase (dodecanoyl-CoA) (r), EC 2.3.1.16
   Acetyl-CoA + Dodecanoyl-CoA (n-C12:0CoA) ⇌ 3-Oxotetradecanoyl-CoA + Coenzyme A  (cytoplasm)
   Genes: PPUTW619_RS10395 or PPUTW619_RS08395 or PPUTW619_RS17445 or PPUTW619_RS04045 or PPUTW619_RS16880 or PPUTW619_RS23200 or PPUTW619_RS11130
   MetaNetX MNXR347

6. acetyl-CoA C-acyltransferase (tetradecanoyl-CoA) (r), EC 2.3.1.16
   Acetyl-CoA + Tetradecanoyl-CoA (n-C14:0CoA) ⇌ 3-oxopalmitoyl-CoA(4-) + Coenzyme A  (cytoplasm)
   Genes: PPUTW619_RS04045 or PPUTW619_RS16880 or PPUTW619_RS10395 or PPUTW619_RS08395 or PPUTW619_RS17445 or PPUTW619_RS11130 or PPUTW619_RS23200
   MetaNetX MNXR348

7. Acetyl Coenzyme A Carboxylase, EC 6.4.1.2
   Acetyl-CoA + ATP + Bicarbonate → ADP + proton + Malonyl-CoA + hydrogenphosphate  (cytoplasm)
   Genes: PPUTW619_RS17350
   Rhea 11311; KEGG R00742; MetaNetX MNXR95219

8. Malonyl Coenzyme A-Acp Transacylase, EC 2.3.1.85
   acyl carrier protein + Malonyl-CoA ⇌ Coenzyme A + Malonyl-[acyl-carrier protein]  (cytoplasm)
   Genes: PPUTW619_RS07705 or PPUTW619_RS14540
   MetaNetX MNXR35619

9. Acetyl Coenzyme A Acp Transacylase, EC 2.3.1.38
   acyl carrier protein + Acetyl-CoA ⇌ Acetyl-ACP + Coenzyme A  (cytoplasm)
   Genes: PPUTW619_RS07720 and (PPUTW619_RS18720 or PPUTW619_RS19405)
   MetaNetX MNXR35617